One subsystem of Path2Models BMID000000142510, a genome-scale metabolic model of Simiduia agarivorans (strain DSM 21679 / JCM 13881 / BCRC 17597 / SA1): 1 reaction and 2 genes.
The model assigns no subsystems; reactions are grouped by the KEGG pathway of their KEGG reaction, so a group may be only a fragment of its pathway. Arrows are two-way because the pipeline did not curate directions.

1. Penicillin amidohydrolase, EC 3.5.1.11
   H2O + penicillin ⇌ 6-aminopenicillanic acid zwitterion + fatty acid anion  (intracellular)
   Genes: M5M_15865 or M5M_19425

Genes: M5M_15865, M5M_19425

Subsystem: Penicillin and cephalosporin biosynthesis